Murein Biosynthesis in an organism or community that the file does not name
Subsystem of model_1 (rafaefarrukh/BSc_Thesis), a genome-scale metabolic model of an organism or community that the file does not name. It holds 15 reactions and 9 genes.
The model file names no subsystems; reactions are grouped by the subsystem or pathway that their identifiers have in BiGG, VMH, KEGG or MetaCyc, so a group may be only a fragment of its pathway.

1. Murein polymerizing transglycosylase
   2 Undecaprenyl-diphospho-N-acetylmuramoyl-(N-acetylglucosamine)-L-ala-D-glu-meso-2,6-diaminopimeloyl-D-ala-D-ala [cytosol] → 2 H+ [cytosol] + Two linked disacharide pentapeptide murein units (uncrosslinked, middle of chain) [periplasm] + 2 Undecaprenyl diphosphate [cytosol]
   Genes: BHNFPM_01936 or BHNFPM_01941 or BHNFPM_04075 or (BHNFPM_01941 and BHNFPM_04203)
   MetaNetX MNXR143249

2. Murein crosslinking transpeptidase 1A:(A2pm->D-ala) (periplasm)
   Two linked disacharide pentapeptide murein units (uncrosslinked, middle of chain) → D-Alanine + Two disacharide linked murein units, pentapeptide crosslinked tetrapeptide (A2pm->D-ala) (middle of chain)  (periplasm)
   Genes: BHNFPM_03033
   MetaNetX MNXR101426

3. Murein D,D-carboxypeptidase (murein5px4p) (periplasm), EC 3.4.16.4
   H2O + Two disacharide linked murein units, pentapeptide crosslinked tetrapeptide (A2pm->D-ala) (middle of chain) → D-Alanine + Two disacharide linked murein units, tetrapeptide corsslinked tetrapeptide (A2pm->D-ala) (middle of chain)  (periplasm)
   Genes: BHNFPM_00236 or BHNFPM_02318 or BHNFPM_02766
   MetaNetX MNXR143206

4. Murein L,D-carboxypeptidase (murein5px4p) (periplasm), EC 3.4.17.13
   H2O + Two disacharide linked murein units, pentapeptide crosslinked tetrapeptide (A2pm->D-ala) (middle of chain) → D-Alanyl-D-alanine + Two disacharide linked murein units, tripeptide crosslinked tetrapeptide (A2pm->D-ala) (middle of chain)  (periplasm)
   Genes: BHNFPM_03557
   MetaNetX MNXR143237

5. Murein crosslinking transpeptidase 1B:(A2pm->A2pm) (periplasm)
   Two linked disacharide pentapeptide murein units (uncrosslinked, middle of chain) → D-Alanyl-D-alanine + Two disacharide linked murein units, pentapeptide corsslinked tripeptide (A2pm->A2pm) (middle of chain)  (periplasm)
   Genes: BHNFPM_03033 or BHNFPM_03557
   MetaNetX MNXR143204

6. Murein L,D-carboxypeptidase (murein5px3p) (periplasm), EC 3.4.17.13
   H2O + Two disacharide linked murein units, pentapeptide corsslinked tripeptide (A2pm->A2pm) (middle of chain) → D-Alanyl-D-alanine + Two disacharide linked murein units, tripeptide crosslinked tripeptide (A2pm->A2pm) (middle of chain)  (periplasm)
   Genes: BHNFPM_03557
   MetaNetX MNXR143241

7. Murein D,D-carboxypeptidase (murein5p5p) (periplasm), EC 3.4.16.4
   H2O + Two linked disacharide pentapeptide murein units (uncrosslinked, middle of chain) → D-Alanine + Two linked disacharide pentapeptide and tetrapeptide murein units (uncrosslinked, middle of chain)  (periplasm)
   Genes: BHNFPM_00236 or BHNFPM_02318 or BHNFPM_02766
   MetaNetX MNXR101431

8. Murein D,D-carboxypeptidase (murein5p4p) (periplasm), EC 3.4.16.4
   H2O + Two linked disacharide pentapeptide and tetrapeptide murein units (uncrosslinked, middle of chain) → D-Alanine + Two linked disacharide tetrapeptide murein units (uncrosslinked, middle of chain)  (periplasm)
   Genes: BHNFPM_00236 or BHNFPM_02318 or BHNFPM_02766
   MetaNetX MNXR143208

9. Murein L,D-carboxypeptidase (murein4p4p) (periplasm), EC 3.4.17.13
   H2O + Two linked disacharide tetrapeptide murein units (uncrosslinked, middle of chain) → D-Alanine + Two linked disacharide tetrapeptide and tripeptide murein units (uncrosslinked, middle of chain)  (periplasm)
   Genes: BHNFPM_03557
   MetaNetX MNXR143238

10. Murein L,D-carboxypeptidase (murein4p3p) (periplasm), EC 3.4.17.13
   H2O + Two linked disacharide tetrapeptide and tripeptide murein units (uncrosslinked, middle of chain) → D-Alanine + Two linked disacharide tripeptide murein units (uncrosslinked, middle of chain)  (periplasm)
   Genes: BHNFPM_03557
   MetaNetX MNXR143240

11. Murein L,D-carboxypeptidase (murein5p5p) (periplasm), EC 3.4.17.13
   H2O + Two linked disacharide pentapeptide murein units (uncrosslinked, middle of chain) → D-Alanyl-D-alanine + Two linked disacharide pentapeptide and tripeptide murein units (uncrosslinked, middle of chain)  (periplasm)
   Genes: BHNFPM_03557
   MetaNetX MNXR143239

12. Murein D,D-carboxypeptidase (murein5p3p) (periplasm), EC 3.4.16.4
   H2O + Two linked disacharide pentapeptide and tripeptide murein units (uncrosslinked, middle of chain) → D-Alanine + Two linked disacharide tetrapeptide and tripeptide murein units (uncrosslinked, middle of chain)  (periplasm)
   Genes: BHNFPM_00236 or BHNFPM_02318 or BHNFPM_02766
   MetaNetX MNXR143209

13. Murein polymerizing transglycosylase 2 (three linked units)
   Two linked disacharide pentapeptide murein units (uncrosslinked, middle of chain) [periplasm] + Undecaprenyl-diphospho-N-acetylmuramoyl-(N-acetylglucosamine)-L-ala-D-glu-meso-2,6-diaminopimeloyl-D-ala-D-ala [cytosol] → H+ [cytosol] + Three linked disacharide pentapeptide murein units (uncrosslinked, middle of chain) [periplasm] + Undecaprenyl diphosphate [cytosol]
   Genes: BHNFPM_01941 or (BHNFPM_01941 and BHNFPM_04075)
   MetaNetX MNXR143250

14. Murein crosslinking transpeptidase 1A:(A2pm->D-ala) (periplasm)
   Three linked disacharide pentapeptide murein units (uncrosslinked, middle of chain) → 2 D-Alanine + Three disacharide linked murein units (pentapeptide crosslinked tetrapeptide (A2pm->D-ala) tetrapeptide corsslinked tetrapeptide (A2pm->D-ala)) (middle of chain)  (periplasm)
   Genes: BHNFPM_03033
   MetaNetX MNXR143205

15. Murein D,D-carboxypeptidase (murein5px4px4p) (periplasm), EC 3.4.16.4
   H2O + Three disacharide linked murein units (pentapeptide crosslinked tetrapeptide (A2pm->D-ala) tetrapeptide corsslinked tetrapeptide (A2pm->D-ala)) (middle of chain) → D-Alanine + Three disacharide linked murein units (tetrapeptide crosslinked tetrapeptide (A2pm->D-ala) & tetrapeptide corsslinked tetrapeptide (A2pm->D-ala)) (middle of chain)  (periplasm)
   Genes: BHNFPM_00236 or BHNFPM_02318 or BHNFPM_02766
   MetaNetX MNXR143207